A KEGG organism pathway
Organism: Amycolatopsis sp. YIM 10 (Prokaryotes > Bacteria > Actinomycetota > Amycolatopsis) (part 1 of 12)
Derived from the reference map by orthology, which does not show that the pathway is active here.

[Reaction sequence 1]
(1) Acetyl-[acyl-carrier protein] + Malonyl-[acyl-carrier protein] <=> Acetoacetyl-[acp]. Acetyl-[acyl-carrier protein] + Malonyl-[acyl-carrier protein] <=> Acetoacetyl-[acp] + CO2 + Acyl-carrier protein (R04355, EC 2.3.1.179). Catalysed by 3-oxoacyl-[acyl-carrier-protein] synthase II: kasA (YIM_11970), fabF1 (YIM_25680), fabF2 (YIM_25685), fabF4 (YIM_25700), fabF5 (YIM_26850), fabF6 (YIM_26860), fabF7 (YIM_26865), fabF8 (YIM_26875), fabF9 (YIM_26880), fabF10 (YIM_26885), ppsA5 (YIM_39345).
(2) Acetoacetyl-[acp] <=> (3R)-3-Hydroxybutanoyl-[acyl-carrier protein]. (3R)-3-Hydroxybutanoyl-[acyl-carrier protein] + NADP+ <=> Acetoacetyl-[acp] + NADPH + H+ (R04533, EC 1.1.1.100). Catalysed by 3-oxoacyl-[acyl-carrier protein] reductase: fabG2 (YIM_01125), fabG10 (YIM_17230), novJ1 (YIM_18490), fabG13 (YIM_19560), xecD1 (YIM_21250), fabG15 (YIM_21810), tsaC2 (YIM_23145), fabG17 (YIM_24145), fabG19 (YIM_25690), fabG21 (YIM_26815), fabG29 (YIM_30605), fabG30 (YIM_33180), fabG31 (YIM_34675), ycdF2 (YIM_38765), bdcA3 (YIM_43800), fabG40 (YIM_46100), fabG42 (YIM_47295), fabG43 (YIM_48000), bdcA4 (YIM_48085).
(3) (3R)-3-Hydroxybutanoyl-[acyl-carrier protein] <=> But-2-enoyl-[acyl-carrier protein]. (3R)-3-Hydroxybutanoyl-[acyl-carrier protein] <=> But-2-enoyl-[acyl-carrier protein] + H2O (R04428, EC 4.2.1.59). Catalysed by 3-hydroxyacyl-[acyl-carrier-protein] dehydratase: fabZ1 (YIM_26820), fabZ2 (YIM_26825), fabZ3 (YIM_26900), YIM_26905.
(4) But-2-enoyl-[acyl-carrier protein] <=> Butyryl-[acp]. Butyryl-[acp] + NAD+ <=> But-2-enoyl-[acyl-carrier protein] + NADH + H+ (R04429, EC 1.3.1.9). Catalysed by enoyl-[acyl-carrier protein] reductase II: YIM_34860. Alternatively: Butyryl-[acp] + NADP+ <=> But-2-enoyl-[acyl-carrier protein] + NADPH + H+ (R04430, EC 1.3.1.104). Catalysed by enoyl-[acyl-carrier protein] reductase III: fabL (YIM_26855).
(5) Butyryl-[acp] + Malonyl-[acyl-carrier protein] <=> 3-Oxohexanoyl-[acp]. Butyryl-[acp] + Malonyl-[acyl-carrier protein] <=> 3-Oxohexanoyl-[acp] + CO2 + Acyl-carrier protein (R04952, EC 2.3.1.179). Catalysed by 3-oxoacyl-[acyl-carrier-protein] synthase II: kasA, fabF1, fabF2, fabF4, fabF5, fabF6, fabF7, fabF8, fabF9, fabF10, ppsA5.
(6) 3-Oxohexanoyl-[acp] <=> (3R)-3-Hydroxyhexanoyl-[acyl-carrier protein]. (3R)-3-Hydroxyhexanoyl-[acyl-carrier protein] + NADP+ <=> 3-Oxohexanoyl-[acp] + NADPH + H+ (R04953, EC 1.1.1.100). Catalysed by 3-oxoacyl-[acyl-carrier protein] reductase: fabG2, fabG10, novJ1, fabG13, xecD1, fabG15, tsaC2, fabG17, fabG19, fabG21, fabG29, fabG30, fabG31, ycdF2, bdcA3, fabG40, fabG42, fabG43, bdcA4.
(7) (3R)-3-Hydroxyhexanoyl-[acyl-carrier protein] <=> trans-Hex-2-enoyl-[acp]. (3R)-3-Hydroxyhexanoyl-[acyl-carrier protein] <=> trans-Hex-2-enoyl-[acp] + H2O (R04954, EC 4.2.1.59). Catalysed by 3-hydroxyacyl-[acyl-carrier-protein] dehydratase: fabZ1, fabZ2, fabZ3, YIM_26905.
(8) trans-Hex-2-enoyl-[acp] <=> Hexanoyl-[acp]. Hexanoyl-[acp] + NAD+ <=> trans-Hex-2-enoyl-[acp] + NADH + H+ (R04955, EC 1.3.1.9). Catalysed by enoyl-[acyl-carrier protein] reductase II: YIM_34860. Alternatively: Hexanoyl-[acp] + NADP+ <=> trans-Hex-2-enoyl-[acp] + NADPH + H+ (R04956, EC 1.3.1.104). Catalysed by enoyl-[acyl-carrier protein] reductase III: fabL.
(9) Hexanoyl-[acp] + Malonyl-[acyl-carrier protein] <=> 3-Oxooctanoyl-[acp]. Hexanoyl-[acp] + Malonyl-[acyl-carrier protein] <=> 3-Oxooctanoyl-[acp] + CO2 + Acyl-carrier protein (R04957, EC 2.3.1.179). Catalysed by 3-oxoacyl-[acyl-carrier-protein] synthase II: kasA, fabF1, fabF2, fabF4, fabF5, fabF6, fabF7, fabF8, fabF9, fabF10, ppsA5.
(10) 3-Oxooctanoyl-[acp] <=> (3R)-3-Hydroxyoctanoyl-[acyl-carrier protein]. (3R)-3-Hydroxyoctanoyl-[acyl-carrier protein] + NADP+ <=> 3-Oxooctanoyl-[acp] + NADPH + H+ (R04536, EC 1.1.1.100). Catalysed by 3-oxoacyl-[acyl-carrier protein] reductase: fabG2, fabG10, novJ1, fabG13, xecD1, fabG15, tsaC2, fabG17, fabG19, fabG21, fabG29, fabG30, fabG31, ycdF2, bdcA3, fabG40, fabG42, fabG43, bdcA4.
(11) (3R)-3-Hydroxyoctanoyl-[acyl-carrier protein] <=> trans-Oct-2-enoyl-[acp]. (3R)-3-Hydroxyoctanoyl-[acyl-carrier protein] <=> trans-Oct-2-enoyl-[acp] + H2O (R04537, EC 4.2.1.59). Catalysed by 3-hydroxyacyl-[acyl-carrier-protein] dehydratase: fabZ1, fabZ2, fabZ3, YIM_26905.
(12) trans-Oct-2-enoyl-[acp] <=> Octanoyl-[acp]. Octanoyl-[acp] + NAD+ <=> trans-Oct-2-enoyl-[acp] + NADH + H+ (R04958, EC 1.3.1.9). Catalysed by enoyl-[acyl-carrier protein] reductase II: YIM_34860. Alternatively: Octanoyl-[acp] + NADP+ <=> trans-Oct-2-enoyl-[acp] + NADPH + H+ (R04959, EC 1.3.1.104). Catalysed by enoyl-[acyl-carrier protein] reductase III: fabL.
(13) Octanoyl-[acp] + Malonyl-[acyl-carrier protein] <=> 3-Oxodecanoyl-[acp]. Octanoyl-[acp] + Malonyl-[acyl-carrier protein] <=> 3-Oxodecanoyl-[acp] + CO2 + Acyl-carrier protein (R04960, EC 2.3.1.179). Catalysed by 3-oxoacyl-[acyl-carrier-protein] synthase II: kasA, fabF1, fabF2, fabF4, fabF5, fabF6, fabF7, fabF8, fabF9, fabF10, ppsA5.
(14) 3-Oxodecanoyl-[acp] <=> (3R)-3-Hydroxydecanoyl-[acyl-carrier protein]. (3R)-3-Hydroxydecanoyl-[acyl-carrier protein] + NADP+ <=> 3-Oxodecanoyl-[acp] + NADPH (R04534, EC 1.1.1.100). Catalysed by 3-oxoacyl-[acyl-carrier protein] reductase: fabG2, fabG10, novJ1, fabG13, xecD1, fabG15, tsaC2, fabG17, fabG19, fabG21, fabG29, fabG30, fabG31, ycdF2, bdcA3, fabG40, fabG42, fabG43, bdcA4.
(15) (3R)-3-Hydroxydecanoyl-[acyl-carrier protein] <=> trans-Dec-2-enoyl-[acp]. (3R)-3-Hydroxydecanoyl-[acyl-carrier protein] <=> trans-Dec-2-enoyl-[acp] + H2O (R04535, EC 4.2.1.59). Catalysed by 3-hydroxyacyl-[acyl-carrier-protein] dehydratase: fabZ1, fabZ2, fabZ3, YIM_26905.
(16) trans-Dec-2-enoyl-[acp] <=> Decanoyl-[acp]. Decanoyl-[acp] + NAD+ <=> trans-Dec-2-enoyl-[acp] + NADH + H+ (R04961, EC 1.3.1.9). Catalysed by enoyl-[acyl-carrier protein] reductase II: YIM_34860. Alternatively: Decanoyl-[acp] + NADP+ <=> trans-Dec-2-enoyl-[acp] + NADPH + H+ (R04962, EC 1.3.1.104). Catalysed by enoyl-[acyl-carrier protein] reductase III: fabL.
(17) Decanoyl-[acp] + Malonyl-[acyl-carrier protein] <=> 3-Oxododecanoyl-[acp]. Decanoyl-[acp] + Malonyl-[acyl-carrier protein] <=> 3-Oxododecanoyl-[acp] + CO2 + Acyl-carrier protein (R04963, EC 2.3.1.179). Catalysed by 3-oxoacyl-[acyl-carrier-protein] synthase II: kasA, fabF1, fabF2, fabF4, fabF5, fabF6, fabF7, fabF8, fabF9, fabF10, ppsA5.
(18) 3-Oxododecanoyl-[acp] <=> (3R)-3-Hydroxydodecanoyl-[acyl-carrier protein]. (3R)-3-Hydroxydodecanoyl-[acyl-carrier protein] + NADP+ <=> 3-Oxododecanoyl-[acp] + NADPH + H+ (R04964, EC 1.1.1.100). Catalysed by 3-oxoacyl-[acyl-carrier protein] reductase: fabG2, fabG10, novJ1, fabG13, xecD1, fabG15, tsaC2, fabG17, fabG19, fabG21, fabG29, fabG30, fabG31, ycdF2, bdcA3, fabG40, fabG42, fabG43, bdcA4.
(19) (3R)-3-Hydroxydodecanoyl-[acyl-carrier protein] <=> trans-Dodec-2-enoyl-[acp]. (3R)-3-Hydroxydodecanoyl-[acyl-carrier protein] <=> trans-Dodec-2-enoyl-[acp] + H2O (R04965, EC 4.2.1.59). Catalysed by 3-hydroxyacyl-[acyl-carrier-protein] dehydratase: fabZ1, fabZ2, fabZ3, YIM_26905.
(20) trans-Dodec-2-enoyl-[acp] <=> Dodecanoyl-[acyl-carrier protein]. Dodecanoyl-[acyl-carrier protein] + NAD+ <=> trans-Dodec-2-enoyl-[acp] + NADH + H+ (R04724, EC 1.3.1.9). Catalysed by enoyl-[acyl-carrier protein] reductase II: YIM_34860. Alternatively: Dodecanoyl-[acyl-carrier protein] + NADP+ <=> trans-Dodec-2-enoyl-[acp] + NADPH + H+ (R04725, EC 1.3.1.104). Catalysed by enoyl-[acyl-carrier protein] reductase III: fabL.
(21) Dodecanoyl-[acyl-carrier protein] + Malonyl-[acyl-carrier protein] <=> 3-Oxotetradecanoyl-[acp]. Dodecanoyl-[acyl-carrier protein] + Malonyl-[acyl-carrier protein] <=> 3-Oxotetradecanoyl-[acp] + CO2 + Acyl-carrier protein (R04726, EC 2.3.1.179). Catalysed by 3-oxoacyl-[acyl-carrier-protein] synthase II: kasA, fabF1, fabF2, fabF4, fabF5, fabF6, fabF7, fabF8, fabF9, fabF10, ppsA5.
(22) 3-Oxotetradecanoyl-[acp] <=> (3R)-3-Hydroxytetradecanoyl-[acyl-carrier protein]. (3R)-3-Hydroxytetradecanoyl-[acyl-carrier protein] + NADP+ <=> 3-Oxotetradecanoyl-[acp] + NADPH + H+ (R04566, EC 1.1.1.100). Catalysed by 3-oxoacyl-[acyl-carrier protein] reductase: fabG2, fabG10, novJ1, fabG13, xecD1, fabG15, tsaC2, fabG17, fabG19, fabG21, fabG29, fabG30, fabG31, ycdF2, bdcA3, fabG40, fabG42, fabG43, bdcA4.
(23) (3R)-3-Hydroxytetradecanoyl-[acyl-carrier protein] <=> trans-Tetradec-2-enoyl-[acp]. (3R)-3-Hydroxytetradecanoyl-[acyl-carrier protein] <=> trans-Tetradec-2-enoyl-[acp] + H2O (R04568, EC 4.2.1.59). Catalysed by 3-hydroxyacyl-[acyl-carrier-protein] dehydratase: fabZ1, fabZ2, fabZ3, YIM_26905.
(24) trans-Tetradec-2-enoyl-[acp] <=> Tetradecanoyl-[acp]. Tetradecanoyl-[acp] + NAD+ <=> trans-Tetradec-2-enoyl-[acp] + NADH + H+ (R04966, EC 1.3.1.9). Catalysed by enoyl-[acyl-carrier protein] reductase II: YIM_34860. Alternatively: Tetradecanoyl-[acp] + NADP+ <=> trans-Tetradec-2-enoyl-[acp] + NADPH + H+ (R04967, EC 1.3.1.104). Catalysed by enoyl-[acyl-carrier protein] reductase III: fabL.
(25) Tetradecanoyl-[acp] + Malonyl-[acyl-carrier protein] <=> 3-Oxohexadecanoyl-[acp]. Tetradecanoyl-[acp] + Malonyl-[acyl-carrier protein] <=> 3-Oxohexadecanoyl-[acp] + CO2 + Acyl-carrier protein (R04968, EC 2.3.1.179). Catalysed by 3-oxoacyl-[acyl-carrier-protein] synthase II: kasA, fabF1, fabF2, fabF4, fabF5, fabF6, fabF7, fabF8, fabF9, fabF10, ppsA5.
(26) 3-Oxohexadecanoyl-[acp] <=> (3R)-3-Hydroxypalmitoyl-[acyl-carrier protein]. (3R)-3-Hydroxypalmitoyl-[acyl-carrier protein] + NADP+ <=> 3-Oxohexadecanoyl-[acp] + NADPH + H+ (R04543, EC 1.1.1.100). Catalysed by 3-oxoacyl-[acyl-carrier protein] reductase: fabG2, fabG10, novJ1, fabG13, xecD1, fabG15, tsaC2, fabG17, fabG19, fabG21, fabG29, fabG30, fabG31, ycdF2, bdcA3, fabG40, fabG42, fabG43, bdcA4.
(27) (3R)-3-Hydroxypalmitoyl-[acyl-carrier protein] <=> trans-Hexadec-2-enoyl-[acp]. (3R)-3-Hydroxypalmitoyl-[acyl-carrier protein] <=> trans-Hexadec-2-enoyl-[acp] + H2O (R04544, EC 4.2.1.59). Catalysed by 3-hydroxyacyl-[acyl-carrier-protein] dehydratase: fabZ1, fabZ2, fabZ3, YIM_26905.
(28) trans-Hexadec-2-enoyl-[acp] <=> Hexadecanoyl-[acp]. Hexadecanoyl-[acp] + NAD+ <=> trans-Hexadec-2-enoyl-[acp] + NADH + H+ (R04969, EC 1.3.1.9). Catalysed by enoyl-[acyl-carrier protein] reductase II: YIM_34860. Alternatively: Hexadecanoyl-[acp] + NADP+ <=> trans-Hexadec-2-enoyl-[acp] + NADPH + H+ (R04970, EC 1.3.1.104). Catalysed by enoyl-[acyl-carrier protein] reductase III: fabL.

[Reaction sequence 2]
(1) Palmitoyl-CoA <=> trans-Hexadec-2-enoyl-CoA. Palmitoyl-CoA + FAD <=> trans-Hexadec-2-enoyl-CoA + FADH2 (R01279, EC 1.3.3.6, 1.3.8.7, 1.3.8.8). Catalysed by acyl-CoA oxidase: mmgC2 (YIM_05110); acyl-CoA dehydrogenase: acdA1 (YIM_01375), acdA2 (YIM_04045), acrC1 (YIM_05900), mmgC10 (YIM_18355), bbsG2 (YIM_18475), bbsG3 (YIM_21855), bbsG4 (YIM_29530), bbsG5 (YIM_29575), acrC4 (YIM_36820), acdA13 (YIM_40110), YIM_42740; long-chain-acyl-CoA dehydrogenase: mmgC6 (YIM_14250).
(2) trans-Hexadec-2-enoyl-CoA <=> (S)-3-Hydroxyhexadecanoyl-CoA. (S)-3-Hydroxyhexadecanoyl-CoA <=> trans-Hexadec-2-enoyl-CoA + H2O (R04738, EC 4.2.1.17). Catalysed by enoyl-CoA hydratase: YIM_09170, YIM_44980; 3-hydroxyacyl-CoA dehydrogenase / enoyl-CoA hydratase / 3-hydroxybutyryl-CoA epimerase: fadJ1 (YIM_05920).
(3) (S)-3-Hydroxyhexadecanoyl-CoA <=> 3-Oxopalmitoyl-CoA. (S)-3-Hydroxyhexadecanoyl-CoA + NAD+ <=> 3-Oxopalmitoyl-CoA + NADH + H+ (R04737, EC 1.1.1.35). Catalysed by 3-hydroxyacyl-CoA dehydrogenase / enoyl-CoA hydratase / 3-hydroxybutyryl-CoA epimerase: fadJ1; 3-hydroxyacyl-CoA dehydrogenase: fadB2 (YIM_23455).
(4) 3-Oxopalmitoyl-CoA <=> Tetradecanoyl-CoA + Acetyl-CoA. Tetradecanoyl-CoA + Acetyl-CoA <=> CoA + 3-Oxopalmitoyl-CoA (R03991, EC 2.3.1.16). Catalysed by acetyl-CoA acyltransferase: fadA3 (YIM_14515), paaJ3 (YIM_33185), pcaF (YIM_10125), paaJ2 (YIM_31060).
(5) Tetradecanoyl-CoA <=> trans-Tetradec-2-enoyl-CoA. Tetradecanoyl-CoA + FAD <=> trans-Tetradec-2-enoyl-CoA + FADH2 (R03990, EC 1.3.3.6, 1.3.8.7, 1.3.8.8). Catalysed by acyl-CoA oxidase: mmgC2; acyl-CoA dehydrogenase: acdA1, acdA2, acrC1, mmgC10, bbsG2, bbsG3, bbsG4, bbsG5, acrC4, acdA13, YIM_42740; long-chain-acyl-CoA dehydrogenase: mmgC6.
(6) trans-Tetradec-2-enoyl-CoA <=> (S)-3-Hydroxytetradecanoyl-CoA. (S)-3-Hydroxytetradecanoyl-CoA <=> trans-Tetradec-2-enoyl-CoA + H2O (R04740, EC 4.2.1.17). Catalysed by enoyl-CoA hydratase: YIM_09170, YIM_44980; 3-hydroxyacyl-CoA dehydrogenase / enoyl-CoA hydratase / 3-hydroxybutyryl-CoA epimerase: fadJ1.
(7) (S)-3-Hydroxytetradecanoyl-CoA <=> 3-Oxotetradecanoyl-CoA. (S)-3-Hydroxytetradecanoyl-CoA + NAD+ <=> 3-Oxotetradecanoyl-CoA + NADH (R04739, EC 1.1.1.35). Catalysed by 3-hydroxyacyl-CoA dehydrogenase / enoyl-CoA hydratase / 3-hydroxybutyryl-CoA epimerase: fadJ1; 3-hydroxyacyl-CoA dehydrogenase: fadB2.
(8) 3-Oxotetradecanoyl-CoA <=> Lauroyl-CoA + Acetyl-CoA. Lauroyl-CoA + Acetyl-CoA <=> CoA + 3-Oxotetradecanoyl-CoA (R03858, EC 2.3.1.16). Catalysed by acetyl-CoA acyltransferase: fadA3, paaJ3, pcaF, paaJ2.
(9) Lauroyl-CoA <=> 2-trans-Dodecenoyl-CoA. Lauroyl-CoA + FAD <=> 2-trans-Dodecenoyl-CoA + FADH2 (R03857, EC 1.3.3.6, 1.3.8.7, 1.3.8.8). Catalysed by acyl-CoA oxidase: mmgC2; acyl-CoA dehydrogenase: acdA1, acdA2, acrC1, mmgC10, bbsG2, bbsG3, bbsG4, bbsG5, acrC4, acdA13, YIM_42740; long-chain-acyl-CoA dehydrogenase: mmgC6.
(10) 2-trans-Dodecenoyl-CoA <=> (S)-3-Hydroxydodecanoyl-CoA. (S)-3-Hydroxydodecanoyl-CoA <=> 2-trans-Dodecenoyl-CoA + H2O (R04170, EC 4.2.1.17). Catalysed by enoyl-CoA hydratase: YIM_09170, YIM_44980; 3-hydroxyacyl-CoA dehydrogenase / enoyl-CoA hydratase / 3-hydroxybutyryl-CoA epimerase: fadJ1.
(11) (S)-3-Hydroxydodecanoyl-CoA <=> 3-Oxododecanoyl-CoA. (S)-3-Hydroxydodecanoyl-CoA + NAD+ <=> 3-Oxododecanoyl-CoA + NADH + H+ (R04741, EC 1.1.1.35). Catalysed by 3-hydroxyacyl-CoA dehydrogenase / enoyl-CoA hydratase / 3-hydroxybutyryl-CoA epimerase: fadJ1; 3-hydroxyacyl-CoA dehydrogenase: fadB2.
(12) 3-Oxododecanoyl-CoA <=> Decanoyl-CoA + Acetyl-CoA. Decanoyl-CoA + Acetyl-CoA <=> CoA + 3-Oxododecanoyl-CoA (R04742, EC 2.3.1.16). Catalysed by acetyl-CoA acyltransferase: fadA3, paaJ3, pcaF, paaJ2.
(13) Decanoyl-CoA <=> trans-Dec-2-enoyl-CoA. Decanoyl-CoA + FAD <=> trans-Dec-2-enoyl-CoA + FADH2 (R04754, EC 1.3.3.6, 1.3.8.7, 1.3.8.8). Catalysed by acyl-CoA oxidase: mmgC2; acyl-CoA dehydrogenase: acdA1, acdA2, acrC1, mmgC10, bbsG2, bbsG3, bbsG4, bbsG5, acrC4, acdA13, YIM_42740; long-chain-acyl-CoA dehydrogenase: mmgC6.
(14) trans-Dec-2-enoyl-CoA <=> (S)-Hydroxydecanoyl-CoA. (S)-Hydroxydecanoyl-CoA <=> trans-Dec-2-enoyl-CoA + H2O (R04744, EC 4.2.1.17). Catalysed by enoyl-CoA hydratase: YIM_09170, YIM_44980; 3-hydroxyacyl-CoA dehydrogenase / enoyl-CoA hydratase / 3-hydroxybutyryl-CoA epimerase: fadJ1.
(15) (S)-Hydroxydecanoyl-CoA <=> 3-Oxodecanoyl-CoA. (S)-Hydroxydecanoyl-CoA + NAD+ <=> 3-Oxodecanoyl-CoA + NADH + H+ (R04743, EC 1.1.1.35). Catalysed by 3-hydroxyacyl-CoA dehydrogenase: fadB2.
(16) 3-Oxodecanoyl-CoA <=> Octanoyl-CoA + Acetyl-CoA. Octanoyl-CoA + Acetyl-CoA <=> CoA + 3-Oxodecanoyl-CoA (R03778, EC 2.3.1.16). Catalysed by acetyl-CoA acyltransferase: fadA3, paaJ3, pcaF, paaJ2.
(17) Octanoyl-CoA <=> trans-Oct-2-enoyl-CoA. Octanoyl-CoA + FAD <=> trans-Oct-2-enoyl-CoA + FADH2 (R03777, EC 1.3.3.6, 1.3.8.7, 1.3.8.8). Catalysed by acyl-CoA oxidase: mmgC2; acyl-CoA dehydrogenase: acdA1, acdA2, acrC1, mmgC10, bbsG2, bbsG3, bbsG4, bbsG5, acrC4, acdA13, YIM_42740; long-chain-acyl-CoA dehydrogenase: mmgC6.
(18) trans-Oct-2-enoyl-CoA <=> (S)-3-Hydroxyoctanoyl-CoA. (S)-3-Hydroxyoctanoyl-CoA <=> trans-Oct-2-enoyl-CoA + H2O (R04746, EC 4.2.1.17). Catalysed by enoyl-CoA hydratase: YIM_09170, YIM_44980; 3-hydroxyacyl-CoA dehydrogenase / enoyl-CoA hydratase / 3-hydroxybutyryl-CoA epimerase: fadJ1.
(19) (S)-3-Hydroxyoctanoyl-CoA <=> 3-Oxooctanoyl-CoA. (S)-3-Hydroxyoctanoyl-CoA + NAD+ <=> 3-Oxooctanoyl-CoA + NADH + H+ (R04745, EC 1.1.1.35). Catalysed by 3-hydroxyacyl-CoA dehydrogenase / enoyl-CoA hydratase / 3-hydroxybutyryl-CoA epimerase: fadJ1; 3-hydroxyacyl-CoA dehydrogenase: fadB2.
(20) 3-Oxooctanoyl-CoA <=> Hexanoyl-CoA + Acetyl-CoA. Hexanoyl-CoA + Acetyl-CoA <=> CoA + 3-Oxooctanoyl-CoA (R04747, EC 2.3.1.16). Catalysed by acetyl-CoA acyltransferase: fadA3, paaJ3, pcaF, paaJ2.
(21) Hexanoyl-CoA <=> trans-Hex-2-enoyl-CoA. Hexanoyl-CoA + FAD <=> trans-Hex-2-enoyl-CoA + FADH2 (R04751, EC 1.3.3.6, 1.3.8.7, 1.3.8.8). Catalysed by acyl-CoA oxidase: mmgC2; acyl-CoA dehydrogenase: acdA1, acdA2, acrC1, mmgC10, bbsG2, bbsG3, bbsG4, bbsG5, acrC4, acdA13, YIM_42740; long-chain-acyl-CoA dehydrogenase: mmgC6.
(22) trans-Hex-2-enoyl-CoA <=> (S)-Hydroxyhexanoyl-CoA. (S)-Hydroxyhexanoyl-CoA <=> trans-Hex-2-enoyl-CoA + H2O (R04749, EC 4.2.1.17). Catalysed by enoyl-CoA hydratase: YIM_09170, YIM_44980; 3-hydroxyacyl-CoA dehydrogenase / enoyl-CoA hydratase / 3-hydroxybutyryl-CoA epimerase: fadJ1.
(23) (S)-Hydroxyhexanoyl-CoA <=> 3-Oxohexanoyl-CoA. (S)-Hydroxyhexanoyl-CoA + NAD+ <=> 3-Oxohexanoyl-CoA + NADH + H+ (R04748, EC 1.1.1.35). Catalysed by 3-hydroxyacyl-CoA dehydrogenase / enoyl-CoA hydratase / 3-hydroxybutyryl-CoA epimerase: fadJ1; 3-hydroxyacyl-CoA dehydrogenase: fadB2.
(24) 3-Oxohexanoyl-CoA <=> Butanoyl-CoA + Acetyl-CoA. Acetyl-CoA + Butanoyl-CoA <=> CoA + 3-Oxohexanoyl-CoA (R01177, EC 2.3.1.16, 2.3.1.9). Catalysed by acetyl-CoA C-acetyltransferase: fadA1 (YIM_05010), fadA2 (YIM_05915), YIM_09040, fadA3, YIM_14530, caiD2 (YIM_20775), YIM_21940, paaJ3, fadI (YIM_47300); acetyl-CoA acyltransferase: fadA3, paaJ3, pcaF, paaJ2.
(25) Butanoyl-CoA <=> Crotonoyl-CoA. Butanoyl-CoA + FAD <=> FADH2 + Crotonoyl-CoA (R01175, EC 1.3.3.6, 1.3.8.7). Catalysed by acyl-CoA oxidase: mmgC2; acyl-CoA dehydrogenase: acdA1, acdA2, acrC1, mmgC10, bbsG2, bbsG3, bbsG4, bbsG5, acrC4, acdA13, YIM_42740.
(26) Crotonoyl-CoA <=> (S)-3-Hydroxybutanoyl-CoA. (S)-3-Hydroxybutanoyl-CoA <=> Crotonoyl-CoA + H2O (R03026, EC 4.2.1.150, 4.2.1.17). Catalysed by enoyl-CoA hydratase: YIM_09170, YIM_44980; short-chain-enoyl-CoA hydratase: echA3 (YIM_14480); 3-hydroxyacyl-CoA dehydrogenase / enoyl-CoA hydratase / 3-hydroxybutyryl-CoA epimerase: fadJ1.
(27) (S)-3-Hydroxybutanoyl-CoA <=> Acetoacetyl-CoA. (S)-3-Hydroxybutanoyl-CoA + NAD+ <=> Acetoacetyl-CoA + NADH + H+ (R01975, EC 1.1.1.35). Catalysed by 3-hydroxyacyl-CoA dehydrogenase / enoyl-CoA hydratase / 3-hydroxybutyryl-CoA epimerase: fadJ1; 3-hydroxyacyl-CoA dehydrogenase: fadB2.
(28) Acetoacetyl-CoA <=> Acetyl-CoA. 2 Acetyl-CoA <=> CoA + Acetoacetyl-CoA (R00238, EC 2.3.1.16, 2.3.1.9). Catalysed by acetyl-CoA C-acetyltransferase: fadA1, fadA2, YIM_09040, fadA3, YIM_14530, caiD2, YIM_21940, paaJ3, fadI; acetyl-CoA acyltransferase: fadA3, paaJ3, pcaF, paaJ2.

[Reaction sequence 3]
(1) Acetyl-CoA + Oxaloacetate <=> Citrate. Citrate + CoA <=> Acetyl-CoA + H2O + Oxaloacetate (R00351, EC 2.3.3.1). Catalysed by citrate synthase: citA (YIM_03835), gltA2 (YIM_03930).
(2) Citrate <=> Isocitrate. Citrate <=> cis-Aconitate + H2O (R01325, EC 4.2.1.3). Catalysed by aconitate hydratase: dmdA (YIM_23285), acnA (YIM_27630). Then: Isocitrate <=> cis-Aconitate + H2O (R01900, EC 4.2.1.3). Catalysed by aconitate hydratase: dmdA, acnA. Alternatively: Citrate <=> Isocitrate (R01324, EC 4.2.1.3). Catalysed by aconitate hydratase: dmdA, acnA.
(3) Isocitrate <=> 2-Oxoglutarate. Isocitrate + NADP+ <=> Oxalosuccinate + NADPH + H+ (R01899, EC 1.1.1.42). Catalysed by isocitrate dehydrogenase: icd (YIM_43455). Then: Oxalosuccinate <=> 2-Oxoglutarate + CO2 (R00268, EC 1.1.1.42). Catalysed by isocitrate dehydrogenase: icd. Alternatively: Isocitrate + NADP+ <=> 2-Oxoglutarate + CO2 + NADPH + H+ (R00267, EC 1.1.1.42). Catalysed by isocitrate dehydrogenase: icd.
(4) 2-Oxoglutarate + Enzyme N6-(lipoyl)lysine => [Dihydrolipoyllysine-residue succinyltransferase] S-succinyldihydrolipoyllysine. 2-Oxoglutarate + Thiamin diphosphate <=> 3-Carboxy-1-hydroxypropyl-ThPP + CO2 (R00621, EC 1.2.4.2). Catalysed by multifunctional 2-oxoglutarate metabolism enzyme: kgd (YIM_05720). Then: 3-Carboxy-1-hydroxypropyl-ThPP + Enzyme N6-(lipoyl)lysine <=> [Dihydrolipoyllysine-residue succinyltransferase] S-succinyldihydrolipoyllysine + Thiamin diphosphate (R03316, EC 1.2.4.2). Catalysed by multifunctional 2-oxoglutarate metabolism enzyme: kgd. Alternatively: 2-Oxoglutarate + Enzyme N6-(lipoyl)lysine <=> [Dihydrolipoyllysine-residue succinyltransferase] S-succinyldihydrolipoyllysine + CO2 (R01700, EC 1.2.4.2). Catalysed by multifunctional 2-oxoglutarate metabolism enzyme: kgd.
(5) [Dihydrolipoyllysine-residue succinyltransferase] S-succinyldihydrolipoyllysine => Succinyl-CoA + Enzyme N6-(dihydrolipoyl)lysine. Succinyl-CoA + Enzyme N6-(dihydrolipoyl)lysine <=> CoA + [Dihydrolipoyllysine-residue succinyltransferase] S-succinyldihydrolipoyllysine (R02570, EC 2.3.1.61). Catalysed by multifunctional 2-oxoglutarate metabolism enzyme: kgd.
(6) Enzyme N6-(dihydrolipoyl)lysine <=> Enzyme N6-(lipoyl)lysine. Enzyme N6-(dihydrolipoyl)lysine + NAD+ <=> Enzyme N6-(lipoyl)lysine + NADH + H+ (R07618, EC 1.8.1.4). Catalysed by dihydrolipoyl dehydrogenase: lpdC (YIM_10820), pdhD (YIM_12220).
Alternative to steps 4-5: 2-Oxoglutarate <=> Succinyl-CoA. 2 Reduced ferredoxin + Succinyl-CoA + CO2 + 2 H+ <=> 2 Oxidized ferredoxin + 2-Oxoglutarate + CoA (R01197, EC 1.2.7.11, 1.2.7.3). Catalysed by 2-oxoglutarate/2-oxoacid ferredoxin oxidoreductase subunit alpha: korA1 (YIM_21750), korA2 (YIM_44985); 2-oxoglutarate/2-oxoacid ferredoxin oxidoreductase subunit beta: korB1 (YIM_21745), korB2 (YIM_44990).
(7) Succinyl-CoA <=> Succinate. ATP + Succinate + CoA <=> ADP + Orthophosphate + Succinyl-CoA (R00405, EC 6.2.1.5). Catalysed by succinyl-CoA synthetase alpha subunit: sucD1 (YIM_19000), sucD2 (YIM_43615); succinyl-CoA synthetase beta subunit: sucC1 (YIM_18995), sucC2 (YIM_43620).
(8) Succinate <=> Fumarate. Quinone + Succinate <=> Hydroquinone + Fumarate (R02164, EC 1.3.5.1). Catalysed by succinate dehydrogenase flavoprotein subunit: sdhA1 (YIM_13125), frdA (YIM_19355), sdhA2 (YIM_43320); succinate dehydrogenase iron-sulfur subunit: frdB1 (YIM_13130), frdB2 (YIM_19350), sdhB (YIM_43325); succinate dehydrogenase cytochrome b subunit: YIM_19360, YIM_43310; succinate dehydrogenase membrane anchor subunit: YIM_43315.
(9) Fumarate <=> (S)-Malate. (S)-Malate <=> Fumarate + H2O (R01082, EC 4.2.1.2). Catalysed by fumarate hydratase, class I: fumA (YIM_14595); fumarate hydratase, class II: fumC (YIM_05235).
(10) (S)-Malate <=> Oxaloacetate. (S)-Malate + NAD+ <=> Oxaloacetate + NADH + H+ (R00342, EC 1.1.1.37). Catalysed by malate dehydrogenase: mdh1 (YIM_24290).

[Reaction sequence 4 (genes listed for only part of it)]
(1) GTP <=> Formamidopyrimidine nucleoside triphosphate. GTP + H2O <=> Formamidopyrimidine nucleoside triphosphate (R00428, EC 3.5.4.16). Catalysed by GTP cyclohydrolase IA: folE1 (YIM_02630), folE2 (YIM_16950).
(2) Formamidopyrimidine nucleoside triphosphate <=> 2,5-Diaminopyrimidine nucleoside triphosphate. Formamidopyrimidine nucleoside triphosphate + H2O <=> 2,5-Diaminopyrimidine nucleoside triphosphate + Formate (R05046, EC 3.5.4.16). Catalysed by GTP cyclohydrolase IA: folE1, folE2.
(3) 2,5-Diaminopyrimidine nucleoside triphosphate <=> 2,5-Diamino-6-(5'-triphosphoryl-3',4'-trihydroxy-2'-oxopentyl)-amino-4-oxopyrimidine (R05048, EC 3.5.4.16). Catalysed by GTP cyclohydrolase IA: folE1, folE2.
(4) 2,5-Diamino-6-(5'-triphosphoryl-3',4'-trihydroxy-2'-oxopentyl)-amino-4-oxopyrimidine <=> 7,8-Dihydroneopterin 3'-triphosphate. 7,8-Dihydroneopterin 3'-triphosphate + H2O <=> 2,5-Diamino-6-(5'-triphosphoryl-3',4'-trihydroxy-2'-oxopentyl)-amino-4-oxopyrimidine (R04639, EC 3.5.4.16). Catalysed by GTP cyclohydrolase IA: folE1, folE2.
(5) 7,8-Dihydroneopterin 3'-triphosphate <=> Dihydroneopterin phosphate. Reaction R04638. No gene is listed for this step.
(6) Dihydroneopterin phosphate <=> 7,8-Dihydroneopterin. Reaction R04621. No gene is listed for this step.
Alternative to steps 5-6: 7,8-Dihydroneopterin 3'-triphosphate <=> 7,8-Dihydroneopterin. 7,8-Dihydroneopterin 3'-triphosphate + 3 H2O <=> 7,8-Dihydroneopterin + 3 Orthophosphate (R04620, EC 3.1.3.1). Catalysed by alkaline phosphatase D: phoD1 (YIM_01930), phoD2 (YIM_16800), phoD3 (YIM_38655), phoD4 (YIM_40240), phoD5 (YIM_43815).
(7) 7,8-Dihydroneopterin <=> 6-(Hydroxymethyl)-7,8-dihydropterin. 7,8-Dihydroneopterin <=> Glycolaldehyde + 6-(Hydroxymethyl)-7,8-dihydropterin (R03504, EC 4.1.2.25). Catalysed by 7,8-dihydroneopterin aldolase/epimerase/oxygenase: folB (YIM_02640).
(8) 6-(Hydroxymethyl)-7,8-dihydropterin <=> 6-Hydroxymethyl-7,8-dihydropterin diphosphate. ATP + 6-(Hydroxymethyl)-7,8-dihydropterin <=> AMP + 6-Hydroxymethyl-7,8-dihydropterin diphosphate (R03503, EC 2.7.6.3). Catalysed by 2-amino-4-hydroxy-6-hydroxymethyldihydropteridine diphosphokinase: folK (YIM_02645).
(9) From the product of step 7: 6-(Hydroxymethyl)-7,8-dihydropterin <=> Dihydropteroate. 6-(Hydroxymethyl)-7,8-dihydropterin + 4-Aminobenzoate <=> Dihydropteroate + H2O (R03066, EC 2.5.1.15). Catalysed by dihydropteroate synthase: folP1 (YIM_02635), folP2 (YIM_35440).
(10) From the product of step 8: 6-Hydroxymethyl-7,8-dihydropterin diphosphate <=> Dihydropteroate. 6-Hydroxymethyl-7,8-dihydropterin diphosphate + 4-Aminobenzoate <=> Diphosphate + Dihydropteroate (R03067, EC 2.5.1.15). Catalysed by dihydropteroate synthase: folP1, folP2.
(11) Dihydropteroate <=> Dihydrofolate. ATP + Dihydropteroate + L-Glutamate <=> ADP + Orthophosphate + Dihydrofolate (R02237, EC 6.3.2.12, 6.3.2.17). Catalysed by dihydrofolate synthase / folylpolyglutamate synthase: fgs (YIM_38675).
(12) Dihydrofolate <=> Tetrahydrofolate. Tetrahydrofolate + NAD+ <=> Dihydrofolate + NADH + H+ (R00936, EC 1.5.1.3). Catalysed by dihydrofolate reductase: folA2 (YIM_33860). Alternatively: Tetrahydrofolate + NADP+ <=> Dihydrofolate + NADPH + H+ (R00939, EC 1.5.1.3). Catalysed by dihydrofolate reductase: folA2.

[Reaction sequence 5]
(1) beta-D-Glucose 6-phosphate <=> D-Glucono-1,5-lactone 6-phosphate. beta-D-Glucose 6-phosphate + NADP+ <=> D-Glucono-1,5-lactone 6-phosphate + NADPH + H+ (R02736, EC 1.1.1.363, 1.1.1.49). Catalysed by glucose-6-phosphate 1-dehydrogenase: zwf1 (YIM_10455), zwf2 (YIM_18065). Alternatively: beta-D-Glucose 6-phosphate + NAD+ <=> D-Glucono-1,5-lactone 6-phosphate + NADH + H+ (R10907, EC 1.1.1.363). Catalysed by glucose-6-phosphate 1-dehydrogenase: zwf1, zwf2.
(2) D-Glucono-1,5-lactone 6-phosphate <=> 6-Phospho-D-gluconate. D-Glucono-1,5-lactone 6-phosphate + H2O <=> 6-Phospho-D-gluconate (R02035, EC 3.1.1.31). Catalysed by 6-phosphogluconolactonase: pgl1 (YIM_18055); 6-phosphogluconolactonase: pgl2 (YIM_31585).
(3) 6-Phospho-D-gluconate <=> D-Ribulose 5-phosphate. 6-Phospho-D-gluconate + NADP+ <=> D-Ribulose 5-phosphate + CO2 + NADPH + H+ (R01528, EC 1.1.1.44). Catalysed by 6-phosphogluconate dehydrogenase: gntZ (YIM_00020), gndA (YIM_01870). Alternatively: 6-Phospho-D-gluconate + NAD+ <=> D-Ribulose 5-phosphate + CO2 + NADH + H+ (R10221, EC 1.1.1.343). Catalysed by 6-phosphogluconate dehydrogenase: gntZ, gndA.
(4) D-Ribulose 5-phosphate <=> D-Xylulose 5-phosphate (R01529, EC 5.1.3.1). Catalysed by ribulose-phosphate 3-epimerase: rpe (YIM_17920).
(5) From the product of step 3: D-Ribulose 5-phosphate <=> D-Ribose 5-phosphate. D-Ribose 5-phosphate <=> D-Ribulose 5-phosphate (R01056, EC 5.3.1.6). Catalysed by ribose 5-phosphate isomerase B: rpiB (YIM_39020), ywlF (YIM_41190).
(6) D-Ribose 5-phosphate + D-Xylulose 5-phosphate <=> Sedoheptulose 7-phosphate + D-Glyceraldehyde 3-phosphate. Sedoheptulose 7-phosphate + D-Glyceraldehyde 3-phosphate <=> D-Ribose 5-phosphate + D-Xylulose 5-phosphate (R01641, EC 2.2.1.1). Catalysed by transketolase: fas1 (YIM_12630), fas2 (YIM_12635), tkt (YIM_18080), dxs1 (YIM_20535), dxs2 (YIM_20550), tktB1 (YIM_20555), dxs3 (YIM_30010), tktB2 (YIM_30015).
(7) Sedoheptulose 7-phosphate + D-Glyceraldehyde 3-phosphate <=> D-Erythrose 4-phosphate + D-Fructose 6-phosphate (R08575, EC 2.2.1.2). Catalysed by transaldolase: tal (YIM_18075).
(8) D-Erythrose 4-phosphate + D-Xylulose 5-phosphate <=> D-Fructose 6-phosphate + D-Glyceraldehyde 3-phosphate. D-Fructose 6-phosphate + D-Glyceraldehyde 3-phosphate <=> D-Erythrose 4-phosphate + D-Xylulose 5-phosphate (R01067, EC 2.2.1.1). Catalysed by transketolase: fas1, fas2, tkt, dxs1, dxs2, tktB1, dxs3, tktB2.
(9) D-Fructose 6-phosphate <=> alpha-D-Glucose 6-phosphate. alpha-D-Glucose 6-phosphate <=> D-Fructose 6-phosphate (R13199, EC 5.3.1.9). Catalysed by glucose-6-phosphate isomerase: pgi (YIM_18070).
(10) alpha-D-Glucose 6-phosphate <=> beta-D-Glucose 6-phosphate (R02739, EC 5.3.1.9). Catalysed by glucose-6-phosphate isomerase: pgi.

Name of this pathway: Metabolic pathways - Amycolatopsis sp. YIM 10
KEGG pathway amyy01100
Class: Pathway map
